NT5006 (franciscozorrilla/melanie_screen_GEMs): Inorganic Ion Transport and Metabolism
Organism: an organism or community that the file does not name
35 reactions and 26 genes.
The model file names no subsystems; reactions are grouped by the subsystem or pathway that their identifiers have in BiGG, VMH, KEGG or MetaCyc, so a group may be only a fragment of its pathway.

1. Arsenate reductase (ASR), EC 1.20.4.1
   Arsenate + 2 Reduced glutathione -> Arsenite + Oxidized glutathione + H2O  (cytosol)
   Genes: NZ_CP068170_1_2738

2. Calcium / sodium antiporter (1:1) (CAt6pp)
   Calcium [cytosol] + Sodium [periplasm] <-> Sodium [cytosol] + Calcium [periplasm]
   Genes: NZ_CP068170_1_3155

3. Chloride transport out via proton antiport (2:1) (periplasm) (CLt3_2pp)
   H+ [cytosol] + 2 Chloride [periplasm] -> 2 Chloride [cytosol] + H+ [periplasm]
   Genes: NZ_CP068170_1_311

4. Copper transport in via permease (no H+) (CU2tpp)
   Cu2+ [periplasm] -> Cu2+ [cytosol]
   Genes: NZ_CP068170_1_2911

5. FMNH2-dependent monooxygenase (methanesulfonate) (FDMO2), EC 1.14.14.5
   Reduced FMN + Methanesulfonate + O2 -> Formaldehyde + FMN + H+ + H2O + Sulfite  (cytosol)

6. Mercury (Hg+2) transport out via proton antiport (periplasm) (HG2t3pp)
   Hg2+ [cytosol] + H+ [periplasm] -> H+ [cytosol] + Hg2+ [periplasm]
   Genes: NZ_CP068170_1_716

7. Potassium ABC transporter (periplasm) (Kabcpp), EC 3.6.3.12
   ATP [cytosol] + H2O [cytosol] + Potassium [periplasm] -> ADP [cytosol] + H+ [cytosol] + Potassium [cytosol] + Phosphate [cytosol]
   Genes: NZ_CP068170_1_2724 and NZ_CP068170_1_2725

8. Potassium transport in via proton symport (periplasm) (Kt2pp)
   H+ [periplasm] + Potassium [periplasm] -> H+ [cytosol] + Potassium [cytosol]
   Genes: NZ_CP068170_1_565

9. Magnesium (Mg+2) ABC transporter (ubtake, periplasm) (MG2uabcpp), EC 3.6.3.2
   ATP [cytosol] + H2O [cytosol] + Magnesium [periplasm] -> ADP [cytosol] + H+ [cytosol] + Magnesium [cytosol] + Phosphate [cytosol]
   Genes: NZ_CP068170_1_1398 or NZ_CP068170_1_1779 or NZ_CP068170_1_3069 or NZ_CP068170_1_609

10. Nitrite transport in via proton symport, reversible (periplasm) (NO2t2rpp)
   H+ [periplasm] + Nitrite [periplasm] <-> H+ [cytosol] + Nitrite [cytosol]

11. O2 transport via diffusion (periplasm) (O2tpp)
   O2 [periplasm] <-> O2 [cytosol]
   Genes: none (spontaneous)

12. Phosphate transport via ABC system (uptake, periplasm) (PIuabcpp), EC 3.6.3.27
   ATP [cytosol] + H2O [cytosol] + Phosphate [periplasm] -> ADP [cytosol] + H+ [cytosol] + 2 Phosphate [cytosol]
   Genes: NZ_CP068170_1_3219

13. Salmochelin S4 Fe III transport via ABC system periplasm (SALCHS4FEabcpp)
   ATP [cytosol] + H2O [cytosol] + Salmochelin-S4-Fe-III [periplasm] -> ADP [cytosol] + H+ [cytosol] + Phosphate [cytosol] + Salmochelin-S4-Fe-III [cytosol]
   Genes: NZ_CP068170_1_223 or NZ_CP068170_1_2360

14. Salmochelin S4 Fe III reduction Fe III unloading (SALCHS4FER2)
   Reduced FMN + 2 Salmochelin-S4-Fe-III -> 2 Fe2+ + FMN + 2 H+ + 2 Salmochelin-S4  (cytosol)

15. Iron (Fe+2) transport out via proton antiport (periplasm) (FE2t3pp)
   Fe2+ [cytosol] + H+ [periplasm] -> H+ [cytosol] + Fe2+ [periplasm]
   Genes: NZ_CP068170_1_716

16. Iron (II) transport via ABC system (periplasm) (FE2abcpp)
   ATP [cytosol] + H2O [cytosol] + Fe2+ [periplasm] -> ADP [cytosol] + Fe2+ [cytosol] + H+ [cytosol] + Phosphate [cytosol]
   Genes: NZ_CP068170_1_2930

17. Iron (+2) transport in via permease (no H+) (FE2tpp)
   Fe2+ [periplasm] -> Fe2+ [cytosol]
   Genes: NZ_CP068170_1_2911

18. Ferroxidase (FEROpp), EC 1.16.3.1
   4 Fe2+ + 4 H+ + O2 -> 4 Fe3+ + 2 H2O  (periplasm)

19. Salmochelin S4 transport secretion periplasm (SALCHS4tex)
   H+ [periplasm] + Salmochelin-S4 [periplasm] -> H+ [cytosol] + Salmochelin-S4 [extracellular space]

20. Sulfate transport in via proton symport (periplasm to cytoplasm) (SO4t2pp)
   H+ [periplasm] + Sulfate [periplasm] -> H+ [cytosol] + Sulfate [cytosol]
   Genes: NZ_CP068170_1_2031

21. Sulfate transport via ABC system (periplasm) (SULabcpp), EC 3.6.3.25
   ATP [cytosol] + H2O [cytosol] + Sulfate [periplasm] -> ADP [cytosol] + H+ [cytosol] + Phosphate [cytosol] + Sulfate [cytosol]
   Genes: NZ_CP068170_1_1266 or NZ_CP068170_1_2285 or NZ_CP068170_1_266 or NZ_CP068170_1_2662

22. Thiosulfate transport via ABC system (periplasm) (TSULabcpp), EC 3.6.3.25
   ATP [cytosol] + H2O [cytosol] + Thiosulfate [periplasm] -> ADP [cytosol] + H+ [cytosol] + Phosphate [cytosol] + Thiosulfate [cytosol]
   Genes: NZ_CP068170_1_1266 or NZ_CP068170_1_2285 or NZ_CP068170_1_266 or NZ_CP068170_1_2662

23. Cadmium (Cd+2) transport out via proton antiport (periplasm) (CD2t3pp)
   Cadmium [cytosol] + H+ [periplasm] -> H+ [cytosol] + Cadmium [periplasm]
   Genes: NZ_CP068170_1_716

24. Cadmium (+2) transport in via permease (no H+) (CD2tpp)
   Cadmium [periplasm] -> Cadmium [cytosol]
   Genes: NZ_CP068170_1_2911

25. Cobalt II transport via ABC system periplasm I (Cobalt2abcppI)
   ATP [cytosol] + H2O [cytosol] + Co2+ [periplasm] -> ADP [cytosol] + Co2+ [cytosol] + H+ [cytosol] + Phosphate [cytosol]
   Genes: NZ_CP068170_1_102

26. Cobalt (Co+2) transport out via proton antiport (periplasm) (COBALT2t3pp)
   Co2+ [cytosol] + H+ [periplasm] -> H+ [cytosol] + Co2+ [periplasm]
   Genes: NZ_CP068170_1_716

27. Cobalt transport in via permease (no H+) (COBALT2tpp)
   Co2+ [periplasm] -> Co2+ [cytosol]
   Genes: NZ_CP068170_1_2911

28. Manganese (Mn+2) transport out via proton antiport (periplasm) (MN2t3pp)
   Mn2+ [cytosol] + H+ [periplasm] -> H+ [cytosol] + Mn2+ [periplasm]
   Genes: NZ_CP068170_1_716

29. Manganese transport in via permease (no H+) (MN2tpp)
   Mn2+ [periplasm] -> Mn2+ [cytosol]
   Genes: NZ_CP068170_1_2911

30. Nickle (Ni+2) transport out via proton antiport (periplasm) (NI2t3pp)
   Nickel [cytosol] + H+ [periplasm] -> H+ [cytosol] + Nickel [periplasm]
   Genes: NZ_CP068170_1_716

31. Nickel transport via ABC system (uptake, periplasm) (NI2uabcpp), EC 3.6.3.24
   ATP [cytosol] + H2O [cytosol] + Nickel [periplasm] -> ADP [cytosol] + H+ [cytosol] + Nickel [cytosol] + Phosphate [cytosol]
   Genes: NZ_CP068170_1_102 or NZ_CP068170_1_1779 or (NZ_CP068170_1_100 and NZ_CP068170_1_101 and NZ_CP068170_1_102)

32. Zinc (Zn+2) ABC transporter, efflux (periplasm) (ZN2abcpp), EC 3.6.3.5
   ATP [cytosol] + H2O [cytosol] + Zinc [cytosol] -> ADP [cytosol] + H+ [cytosol] + Phosphate [cytosol] + Zinc [periplasm]
   Genes: NZ_CP068170_1_982

33. Zinc transport in via permease (no H+) (ZN2tpp)
   Zinc [periplasm] -> Zinc [cytosol]
   Genes: NZ_CP068170_1_2911

34. Zinc (Zn+2) transport out via proton antiport (periplasm) (ZN2t3pp)
   Zinc [cytosol] + H+ [periplasm] -> H+ [cytosol] + Zinc [periplasm]
   Genes: NZ_CP068170_1_716

35. Zinc (Zn+2) transport via ABC system (periplasm) (ZNabcpp), EC 3.6.3.5
   ATP [cytosol] + H2O [cytosol] + Zinc [periplasm] -> ADP [cytosol] + H+ [cytosol] + Phosphate [cytosol] + Zinc [cytosol]
   Genes: NZ_CP068170_1_2077